AGORA2 Bacillus thuringiensis serovar finitimus YBT 020: Purine synthesis
Organism: Bacillus thuringiensis serovar finitimus YBT 020
11 reactions and 12 genes.

- N6-(1,2-Dicarboxyethyl)-AMP ⇌ AMP + Fumarate in the cytosol. adenylsuccinate lyase (EC 4.3.2.2), encoded by YBT020_RS01820. Rhea 16856; KEGG R01083; MetaNetX MNXR95493.
- (S)-2-[5-Amino-1-(5-phospho-D-ribosyl)imidazole-4-carboxamido]succinate ⇌ 5-Amino-1-(5-Phospho-D-ribosyl)imidazole-4-carboxamide + Fumarate in the cytosol. adenylosuccinate lyase (EC 4.3.2.2), encoded by YBT020_RS01820. MetaNetX MNXR95494.
- 10-Formyltetrahydrofolate + 5-Amino-1-(5-Phospho-D-ribosyl)imidazole-4-carboxamide ⇌ 5-Formamido-1-(5-phospho-D-ribosyl)imidazole-4-carboxamide + 5,6,7,8-Tetrahydrofolate in the cytosol. Phosphoribosylaminoimidazolecarboxamide Formyltransferase (EC 2.1.2.3), encoded by 930170.3.293_12.peg. Rhea 22195; KEGG R04560; MetaNetX MNXR95639.
- H2O + IMP ⇌ 5-Formamido-1-(5-phospho-D-ribosyl)imidazole-4-carboxamide in the cytosol. IMP Cyclohydrolase (EC 2.1.2.3, 3.5.4.10), encoded by 930170.3.293_12.peg. Rhea 18448; KEGG R01127; MetaNetX MNXR100783.
- L-glutamine + H2O + 5-Phospho-alpha-D-ribose 1-diphosphate → L-glutamate + Diphosphate + 5-Phospho-beta-D-ribosylamine in the cytosol. Glutamine Phosphoribosyldiphosphate Amidotransferase (EC 2.4.2.14), encoded by 930170.3.290.peg. Rhea 14908; KEGG R01072; MetaNetX MNXR100287.
- ATP + Glycine + 5-Phospho-beta-D-ribosylamine → ADP + N1-(5-Phospho-D-ribosyl)glycinamide + H+ + phosphate in the cytosol. phosphoribosylglycinamide synthetase (EC 6.3.4.13), encoded by 930170.3.294.peg. MetaNetX MNXR69784.
- 10-Formyltetrahydrofolate + N1-(5-Phospho-D-ribosyl)glycinamide → N2-Formyl-N1-(5-phospho-D-ribosyl)glycinamide + H+ + 5,6,7,8-Tetrahydrofolate in the cytosol. phosphoribosylglycinamide formyltransferase, irreversible (EC 2.1.2.2), encoded by 930170.3.292_3.peg. MetaNetX MNXR2551.
- ATP + N2-Formyl-N1-(5-phospho-D-ribosyl)glycinamide + L-glutamine + H2O → ADP + 2-(Formamido)-N1-(5-phospho-D-ribosyl)acetamidine + L-glutamate + H+ + phosphate in the cytosol. Phosphoribosylformylglycinamidine Synthase (EC 6.3.5.3), encoded by 930170.3.287_7.peg or 930170.3.288_6.peg or 930170.3.289_5.peg. MetaNetX MNXR103165.
- ATP + 2-(Formamido)-N1-(5-phospho-D-ribosyl)acetamidine → ADP + 5-amino-1-(5-phospho-D-ribosyl)imidazole + 2 H+ + phosphate in the cytosol. phosphoribosylaminoimidazole synthase (EC 6.3.3.1), encoded by 930170.3.291_8.peg. MetaNetX MNXR103157.
- 5-amino-1-(5-phospho-D-ribosyl)imidazole + ATP + Bicarbonate → 5-amino-1-(5-phospho-D-ribosyl)imidazole-4-carboxylate + ADP + H+ + phosphate in the cytosol. Phosphoribosylaminoimidazole carboxylase (EC 4.1.1.21), encoded by 930170.3.283_22.peg or 930170.3.284_9.peg. MetaNetX MNXR79878.
- 5-amino-1-(5-phospho-D-ribosyl)imidazole-4-carboxylate + L-aspartate + ATP → (S)-2-[5-Amino-1-(5-phospho-D-ribosyl)imidazole-4-carboxamido]succinate + ADP + H+ + phosphate in the cytosol. phosphoribosylaminoimidazolesuccinocarboxamide synthase (EC 6.3.2.6), encoded by 930170.3.286_10.peg. MetaNetX MNXR103158.

Genes: YBT020_RS01820, 930170.3.293_12.peg, 930170.3.283_22.peg, 930170.3.284_9.peg, 930170.3.292_3.peg, 930170.3.290.peg, 930170.3.294.peg, 930170.3.291_8.peg, 930170.3.286_10.peg, 930170.3.287_7.peg, 930170.3.288_6.peg, 930170.3.289_5.peg